One subsystem of Pseudomonas_aeruginosa_RSW15_SEED_model (liaochen1988/Source_code_for_Pseudomonas_Metabolomics_Paper), a genome-scale metabolic model of Pseudomonas aeruginosa: 3 reactions and 5 genes.
The model file names no subsystems; reactions are grouped by the subsystem or pathway that their identifiers have in BiGG, VMH, KEGG or MetaCyc, so a group may be only a fragment of its pathway.

- NAD + 3-Hydroxy-OPC8-CoA ⇌ NADH + H+ + 3-Oxo-OPC8-CoA in the cytosol_0. rxn07680 (EC 1.1.1.211, 1.1.1.35), encoded by fig|287.6645.peg.3897 or fig|287.6645.peg.2975 or fig|287.6645.peg.6101 or fig|287.6645.peg.4010 or fig|287.6645.peg.2131.
- NAD + 3-Hydroxy-OPC4-CoA ⇌ NADH + H+ + 3-Oxo-OPC4-CoA in the cytosol_0. rxn07688 (EC 1.1.1.211, 1.1.1.35), encoded by fig|287.6645.peg.2131 or fig|287.6645.peg.4010 or fig|287.6645.peg.2975 or fig|287.6645.peg.6101 or fig|287.6645.peg.3897.
- NAD + 3-Hydroxy-OPC6-CoA ⇌ NADH + H+ + 3-Oxo-OPC6-CoA in the cytosol_0. rxn07684 (EC 1.1.1.211, 1.1.1.35), encoded by fig|287.6645.peg.2131 or fig|287.6645.peg.4010 or fig|287.6645.peg.2975 or fig|287.6645.peg.6101 or fig|287.6645.peg.3897.

Subsystem: alpha-Linolenic acid metabolism